Nitrogen metabolism in Pseudomonas putida KT2440
Subsystem of iJNP4SB_ME_simplified (SBGlab/PET2PHA), a genome-scale metabolic model of Pseudomonas putida KT2440. It holds 10 reactions and 8 genes.
The model file names no subsystems; reactions are grouped by the subsystem or pathway that their identifiers have in BiGG, VMH, KEGG or MetaCyc, so a group may be only a fragment of its pathway.

1. agmatine deaminase (AGMDA), EC 3.5.3.12
   H2O + Agmatine -> H + Ammonium + N_Carbamoylputrescine  (cytosol)
   Genes: PP_0266

2. N carbamoylputrescine amidohydrolase (CBPAH)
   2 H2O + 2 H + N_Carbamoylputrescine -> Ammonium + Bicarbonate + Putrescine  (cytosol)
   Genes: PP_5340

3. Cyanate aminohydrolase (CYNTAH), EC 4.2.1.104
   3 H + Bicarbonate + Cyanate -> Ammonium + 2 CO2  (cytosol)

4. allantoinase (ALLTN), EC 3.5.2.5
   H2O + Allantoin -> H + Allantoate  (cytosol)
   Genes: PP_4286

5. Carbamate kinase (CBMKr), EC 2.7.2.2
   ATP + Ammonium + CO2 <-> ADP + 2 H + Carbamoyl_phosphate  (cytosol)
   Genes: PP_0999

6. carboxylic acid dissociation (H2CO3D)
   H2O + CO2 <-> carbonic_acid  (cytosol)
   Genes: PP_0100

7. nitric oxide dioxygenase (NODOx), EC 1.14.12.17
   2 O2 + Nicotinamide adenine dinucleotide reduced + 2 Nitric_oxide -> H + NAD+ + 2 Nitrate  (cytosol)
   Genes: PP_0808

8. nitrate reductase NADH (NTRARx)
   H + Nicotinamide adenine dinucleotide reduced + Nitrate -> H2O + NAD+ + Nitrite  (cytosol)
   Genes: PP_1703

9. nitric oxide dioxygenase (NODOy), EC 1.14.12.17
   Nicotinamide adenine dinucleotide phosphate reduced + 2 O2 + 2 Nitric_oxide -> H + NADP+ + 2 Nitrate  (cytosol)
   Genes: PP_0808

10. Ureidoglycolate hydrolase (UGLYCH), EC 3.5.1.116, 3.5.3.19
   H2O + 2 H + Ureidoglycolate -> 2 Ammonium + CO2 + Glyoxylate  (cytosol)
   Genes: PP_4288

Genes: PP_0266, PP_4286, PP_0999, PP_5340, PP_0100, PP_0808, PP_1703, PP_4288